# Glutathione metabolism - Synechococcus sp. RCC307
KEGG pathway syr00480
Organism: Synechococcus sp. RCC307 (Prokaryotes > Bacteria > Cyanobacteriota > Synechococcus)
The steps and any description are KEGG's general ones. This genome's genes are matched to them by orthology.
Class: Metabolism > Metabolism of other amino acids

Reactions
  gamma-L-Glutamyl-L-cysteine => Glutathione. ATP + gamma-L-Glutamyl-L-cysteine + Glycine <=> ADP + Orthophosphate + Glutathione (R00497, EC 6.3.2.3). Catalysed by glutathione synthase: gshB (SynRCC307_2251).
  5-Oxoproline => L-Glutamate. ATP + 5-Oxoproline + 2 H2O <=> ADP + Orthophosphate + L-Glutamate (R00251, EC 3.5.2.9). Catalysed by 5-oxoprolinase (ATP-hydrolysing): SynRCC307_1836.
  NADPH + Glutathione disulfide => NADP+ + Glutathione. 2 Glutathione + NADP+ <=> Glutathione disulfide + NADPH + H+ (R00115, EC 1.8.1.7). Catalysed by glutathione reductase (NADPH): gor (SynRCC307_1202).
  Glutathione => Glutathione disulfide. Hydrogen peroxide + 2 Glutathione <=> Glutathione disulfide + 2 H2O (R00274, EC 1.11.1.9). Catalysed by glutathione peroxidase: SynRCC307_0096.
  Glutathione => Cys-Gly + L-Glutamate. Glutathione + H2O <=> Cys-Gly + L-Glutamate (R00494, EC 3.4.19.13). Catalysed by gamma-glutamyltranspeptidase / glutathione hydrolase: ggt (SynRCC307_1652).
  Cys-Gly => Glycine + L-Cysteine. Cys-Gly + H2O <=> L-Cysteine + Glycine (R00899, EC 3.4.11.1, 3.4.11.2). Catalysed by leucyl aminopeptidase: pepA (SynRCC307_1809); aminopeptidase N: pepN (SynRCC307_0767).
  Glutathione + L-Amino acid => (5-L-Glutamyl)-L-amino acid + Cys-Gly. Glutathione + L-Amino acid <=> Cys-Gly + (5-L-Glutamyl)-L-amino acid (R01262, EC 2.3.2.2). Catalysed by gamma-glutamyltranspeptidase / glutathione hydrolase: ggt.
  RX + Glutathione => R-S-Glutathione. RX + Glutathione <=> Halide + R-S-Glutathione (R03522, EC 2.5.1.18). Catalysed by glutathione S-transferase: gst (SynRCC307_0283), SynRCC307_1495, gst (SynRCC307_2304).
  R-S-Glutathione => R-S-Cysteinylglycine + L-Glutamate. R-S-Glutathione + H2O <=> R-S-Cysteinylglycine + L-Glutamate (R03916, EC 2.3.2.2). Catalysed by gamma-glutamyltranspeptidase / glutathione hydrolase: ggt.
  R-S-Cysteinylglycine => S-Substituted L-cysteine + Glycine. R-S-Cysteinylglycine + H2O <=> S-Substituted L-cysteine + Glycine (R04951, EC 3.4.11.1, 3.4.11.2). Catalysed by leucyl aminopeptidase: pepA; aminopeptidase N: pepN.
  NADP+ => NADPH. Isocitrate + NADP+ <=> 2-Oxoglutarate + CO2 + NADPH + H+ (R00267, EC 1.1.1.42). Catalysed by isocitrate dehydrogenase: icd (SynRCC307_0153).
  NADP+ => NADPH. 6-Phospho-D-gluconate + NADP+ <=> D-Ribulose 5-phosphate + CO2 + NADPH + H+ (R01528, EC 1.1.1.44). Catalysed by 6-phosphogluconate dehydrogenase: gnd (SynRCC307_1252).
  NADP+ => NADPH. beta-D-Glucose 6-phosphate + NADP+ <=> D-Glucono-1,5-lactone 6-phosphate + NADPH + H+ (R02736, EC 1.1.1.363, 1.1.1.49). Catalysed by glucose-6-phosphate 1-dehydrogenase: zwf (SynRCC307_0759).
  Putrescine => Spermidine. S-Adenosylmethioninamine + Putrescine <=> 5'-Methylthioadenosine + Spermidine (R01920, EC 2.5.1.16). Catalysed by spermidine synthase: speE (SynRCC307_2434).
  Cadaverine => Aminopropylcadaverine. S-Adenosylmethioninamine + Cadaverine <=> 5'-Methylthioadenosine + Aminopropylcadaverine (R08359, EC 2.5.1.16). Catalysed by spermidine synthase: speE.

Compounds on the reference map, across all species
NADPH; NADP+; Acetyl-CoA; L-Glutamate; Glycine; Glutathione; Ascorbate; L-Ornithine; L-Cysteine; Glutathione disulfide; Putrescine; L-Amino acid; Spermidine; gamma-L-Glutamyl-L-cysteine; Spermine; RX; Cys-Gly; Cadaverine; 5-Oxoproline; Trypanothione; R-S-Glutathione; Trypanothione disulfide; Bis-gamma-glutamylcystine; (5-L-Glutamyl)-L-amino acid; Dehydroascorbate; S-Substituted L-cysteine; S-Substituted N-acetyl-L-cysteine; R-S-Cysteinylglycine; Glutathionylspermidine; Glutathionylspermine; Bis(glutathionyl)spermine; Bis(glutathionyl)spermine disulfide; Aminopropylcadaverine; Glutathionylaminopropylcadaverine; Homotrypanothione; Homotrypanothione disulfide; Tryparedoxin; Tryparedoxin disulfide

Related pathways
  Arginine biosynthesis; Alanine, aspartate and glutamate metabolism; Cysteine and methionine metabolism; Taurine and hypotaurine metabolism; Cyanoamino acid metabolism
